Fatty acid activation (endoplasmic reticular) in Homo sapiens
Subsystem of SR (SysBioChalmers/EnzymeConstrained_humanModels), a genome-scale metabolic model of Homo sapiens. It holds 55 reactions and 6 genes.

1. Long-Chain-Fatty-Acid Coenzyme A Ligase, EC 6.2.1.3
   AMP + lauroyl-CoA + PPi <=> ATP + CoA + lauric acid  (endoplasmic reticulum)
   Genes: ACSL4 or ACSL3 or SLC27A2 or ACSL1 or ACSL5

2. Long-Chain-Fatty-Acid Coenzyme A Ligase, EC 6.2.1.3
   AMP + PPi + tridecanoyl-CoA <=> ATP + CoA + tridecylic acid  (endoplasmic reticulum)
   Genes: ACSL4 or ACSL3 or SLC27A2 or ACSL1 or ACSL5

3. Long-Chain-Fatty-Acid Coenzyme A Ligase, EC 6.2.1.3
   AMP + myristoyl-CoA + PPi <=> ATP + CoA + myristic acid  (endoplasmic reticulum)
   Genes: ACSL4 or ACSL3 or SLC27A2 or ACSL1 or ACSL5

4. Long-Chain-Fatty-Acid Coenzyme A Ligase, EC 6.2.1.3
   5-tetradecenoyl-CoA + AMP + PPi <=> ATP + CoA + physeteric acid  (endoplasmic reticulum)
   Genes: ACSL4 or ACSL3 or SLC27A2 or ACSL1 or ACSL5

5. Long-Chain-Fatty-Acid Coenzyme A Ligase, EC 6.2.1.3
   (9E)-tetradecenoic acid + ATP + CoA <=> (9E)-tetradecenoyl-CoA + AMP + PPi  (endoplasmic reticulum)
   Genes: ACSL4 or ACSL3 or SLC27A2 or ACSL1 or ACSL5

6. Long-Chain-Fatty-Acid Coenzyme A Ligase, EC 6.2.1.3
   (7Z)-tetradecenoic acid + ATP + CoA <=> (7Z)-tetradecenoyl-CoA + AMP + PPi  (endoplasmic reticulum)
   Genes: ACSL4 or ACSL3 or SLC27A2 or ACSL1 or ACSL5

7. Long-Chain-Fatty-Acid Coenzyme A Ligase, EC 6.2.1.3
   AMP + pentadecanoyl-CoA + PPi <=> ATP + CoA + pentadecylic acid  (endoplasmic reticulum)
   Genes: ACSL4 or ACSL3 or SLC27A2 or ACSL1 or ACSL5

8. HMR_2949, EC 6.2.1.3
   AMP + palmitoyl-CoA + PPi <=> ATP + CoA + palmitate  (endoplasmic reticulum)
   Genes: ACSL4 or ACSL3 or SLC27A2 or ACSL1 or ACSL5
   Evidence: PMID 8584017, 10548543, 17379924, 17681178

9. Long-Chain-Fatty-Acid Coenzyme A Ligase, EC 6.2.1.3
   7-hexadecenoyl-CoA + AMP + PPi <=> 7-palmitoleic acid + ATP + CoA  (endoplasmic reticulum)
   Genes: ACSL4 or ACSL3 or SLC27A2 or ACSL1 or ACSL5

10. HMR_2952, EC 6.2.1.3
   AMP + palmitoleoyl-CoA + PPi <=> ATP + CoA + palmitolate  (endoplasmic reticulum)
   Genes: ACSL4 or ACSL3 or SLC27A2 or ACSL1 or ACSL5
   Evidence: PMID 8584017, 9784915, 10479480

11. Long-Chain-Fatty-Acid Coenzyme A Ligase, EC 6.2.1.3
   AMP + heptadecanoyl-CoA + PPi <=> ATP + CoA + margaric acid  (endoplasmic reticulum)
   Genes: ACSL4 or ACSL3 or SLC27A2 or ACSL1 or ACSL5

12. Long-Chain-Fatty-Acid Coenzyme A Ligase, EC 6.2.1.3
   (10Z)-heptadecenoic acid + ATP + CoA <=> (10Z)-heptadecenoyl-CoA + AMP + PPi  (endoplasmic reticulum)
   Genes: ACSL4 or ACSL3 or SLC27A2 or ACSL1 or ACSL5

13. Long-Chain-Fatty-Acid Coenzyme A Ligase, EC 6.2.1.3
   9-heptadecenoyl-CoA + AMP + PPi <=> 9-heptadecylenic acid + ATP + CoA  (endoplasmic reticulum)
   Genes: ACSL4 or ACSL3 or SLC27A2 or ACSL1 or ACSL5

14. Long-Chain-Fatty-Acid Coenzyme A Ligase, EC 6.2.1.3
   AMP + PPi + stearoyl-CoA <=> ATP + CoA + stearate  (endoplasmic reticulum)
   Genes: ACSL4 or ACOT2 or ACSL3 or SLC27A2 or ACSL1 or ACSL5
   Evidence: PMID 8584017

15. HMR_2959, EC 6.2.1.3
   ATP + CoA + oleate => AMP + oleoyl-CoA + PPi  (endoplasmic reticulum)
   Genes: ACSL4 or ACSL3 or SLC27A2 or ACSL1 or ACSL5
   Evidence: PMID 8584017

16. Long-Chain-Fatty-Acid Coenzyme A Ligase, EC 6.2.1.3
   (9E)-octadecenoyl-CoA + AMP + PPi <=> ATP + CoA + elaidate  (endoplasmic reticulum)
   Genes: ACSL4 or ACSL3 or SLC27A2 or ACSL1 or ACSL5

17. Long-Chain-Fatty-Acid Coenzyme A Ligase, EC 6.2.1.3
   (13Z)-octadecenoic acid + ATP + CoA <=> (13Z)-octadecenoyl-CoA + AMP + PPi  (endoplasmic reticulum)
   Genes: ACSL4 or ACSL3 or SLC27A2 or ACSL1 or ACSL5

18. Long-Chain-Fatty-Acid Coenzyme A Ligase, EC 6.2.1.3
   AMP + cis-vaccenoyl-CoA + PPi <=> ATP + cis-vaccenic acid + CoA  (endoplasmic reticulum)
   Genes: ACSL4 or ACSL3 or SLC27A2 or ACSL1 or ACSL5

19. Long-Chain-Fatty-Acid Coenzyme A Ligase, EC 6.2.1.3
   (6Z,9Z)-octadecadienoic acid + ATP + CoA <=> (6Z,9Z)-octadecadienoyl-CoA + AMP + PPi  (endoplasmic reticulum)
   Genes: ACSL4 or ACSL3 or SLC27A2 or ACSL1 or ACSL5

20. Long-Chain-Fatty-Acid Coenzyme A Ligase, EC 6.2.1.3
   AMP + nonadecanoyl-CoA + PPi <=> ATP + CoA + nonadecylic acid  (endoplasmic reticulum)
   Genes: ACSL4 or ACSL3 or SLC27A2 or ACSL1 or ACSL5

21. Long-Chain-Fatty-Acid Coenzyme A Ligase, EC 6.2.1.3
   AMP + eicosanoyl-CoA + PPi <=> ATP + CoA + eicosanoate  (endoplasmic reticulum)
   Genes: ACSL4 or ACSL3 or SLC27A2 or ACSL1 or ACSL5

22. Long-Chain-Fatty-Acid Coenzyme A Ligase, EC 6.2.1.3
   (11Z)-eicosenoyl-CoA + AMP + PPi <=> ATP + cis-gondoic acid + CoA  (endoplasmic reticulum)
   Genes: ACSL4 or ACSL3 or SLC27A2 or ACSL1 or ACSL5

23. Long-Chain-Fatty-Acid Coenzyme A Ligase, EC 6.2.1.3
   (13Z)-eicosenoic acid + ATP + CoA <=> (13Z)-eicosenoyl-CoA + AMP + PPi  (endoplasmic reticulum)
   Genes: ACSL4 or ACSL3 or SLC27A2 or ACSL1 or ACSL5

24. Long-Chain-Fatty-Acid Coenzyme A Ligase, EC 6.2.1.3
   9-eicosenoic acid + ATP + CoA <=> 9-eicosenoyl-CoA + AMP + PPi  (endoplasmic reticulum)
   Genes: ACSL4 or ACSL3 or SLC27A2 or ACSL1 or ACSL5

25. Long-Chain-Fatty-Acid Coenzyme A Ligase, EC 6.2.1.3
   (8Z,11Z)-eicosadienoyl-CoA + AMP + PPi <=> 8,11-eicosadienoic acid + ATP + CoA  (endoplasmic reticulum)
   Genes: ACSL4 or ACSL3 or SLC27A2 or ACSL1 or ACSL5

26. Long-Chain-Fatty-Acid Coenzyme A Ligase, EC 6.2.1.3
   (5Z,8Z,11Z)-eicosatrienoyl-CoA + AMP + PPi <=> ATP + CoA + mead acid  (endoplasmic reticulum)
   Genes: ACSL4 or ACSL3 or SLC27A2 or ACSL1 or ACSL5

27. Long-Chain-Fatty-Acid Coenzyme A Ligase, EC 6.2.1.3
   AMP + heneicosanoyl-CoA + PPi <=> ATP + CoA + henicosanoic acid  (endoplasmic reticulum)
   Genes: ACSL4 or ACSL3 or SLC27A2 or ACSL1 or ACSL5

28. Long-Chain-Fatty-Acid Coenzyme A Ligase, EC 6.2.1.3
   AMP + docosanoyl-CoA + PPi <=> ATP + behenic acid + CoA  (endoplasmic reticulum)
   Genes: ACSL4 or ACSL3 or SLC27A2 or ACSL1 or ACSL5

29. Long-Chain-Fatty-Acid Coenzyme A Ligase, EC 6.2.1.3
   (13Z)-docosenoyl-CoA + AMP + PPi <=> ATP + cis-erucic acid + CoA  (endoplasmic reticulum)
   Genes: ACSL4 or ACSL3 or SLC27A2 or ACSL1 or ACSL5

30. Long-Chain-Fatty-Acid Coenzyme A Ligase, EC 6.2.1.3
   (11Z)-docosenoyl-CoA + AMP + PPi <=> ATP + cis-cetoleic acid + CoA  (endoplasmic reticulum)
   Genes: ACSL4 or ACSL3 or SLC27A2 or ACSL1 or ACSL5

31. Long-Chain-Fatty-Acid Coenzyme A Ligase, EC 6.2.1.3
   AMP + PPi + tricosanoyl-CoA <=> ATP + CoA + tricosanoic acid  (endoplasmic reticulum)
   Genes: ACSL4 or ACSL3 or SLC27A2 or ACSL1 or ACSL5

32. Long-Chain-Fatty-Acid Coenzyme A Ligase, EC 6.2.1.3
   AMP + PPi + tetracosanoyl-CoA <=> ATP + CoA + lignocerate  (endoplasmic reticulum)
   Genes: ACSL4 or ACSL3 or SLC27A2 or ACSL1 or ACSL5

33. Long-Chain-Fatty-Acid Coenzyme A Ligase, EC 6.2.1.3
   (15Z)-tetracosenoyl-CoA + AMP + PPi <=> ATP + CoA + nervonic acid  (endoplasmic reticulum)
   Genes: ACSL4 or ACSL3 or SLC27A2 or ACSL1 or ACSL5

34. Long-Chain-Fatty-Acid Coenzyme A Ligase, EC 6.2.1.3
   AMP + hexacosanoyl-CoA + PPi <=> ATP + cerotic acid + CoA  (endoplasmic reticulum)
   Genes: ACSL4 or ACSL3 or SLC27A2 or ACSL1 or ACSL5

35. Long-Chain-Fatty-Acid Coenzyme A Ligase, EC 6.2.1.3
   AMP + hexacosenoyl-CoA + PPi <=> ATP + CoA + ximenic acid  (endoplasmic reticulum)
   Genes: ACSL4 or ACSL3 or SLC27A2 or ACSL1 or ACSL5

36. HMR_2981, EC 6.2.1.3
   AMP + linolenoyl-CoA + PPi <=> ATP + CoA + linolenate  (endoplasmic reticulum)
   Genes: ACSL4 or ACSL3 or SLC27A2 or ACSL1 or ACSL5

37. Long-Chain-Fatty-Acid Coenzyme A Ligase, EC 6.2.1.3
   (6Z,9Z,12Z,15Z)-octadecatetraenoyl-CoA + AMP + PPi <=> ATP + CoA + stearidonic acid  (endoplasmic reticulum)
   Genes: ACSL4 or ACSL3 or SLC27A2 or ACSL1 or ACSL5

38. Long-Chain-Fatty-Acid Coenzyme A Ligase, EC 6.2.1.3
   (8Z,11Z,14Z,17Z)-eicosatetraenoyl-CoA + AMP + PPi <=> ATP + CoA + omega-3-arachidonic acid  (endoplasmic reticulum)
   Genes: ACSL4 or ACSL3 or SLC27A2 or ACSL1 or ACSL5

39. HMR_2984, EC 6.2.1.3
   (5Z,8Z,11Z,14Z,17Z)-eicosapentaenoyl-CoA + AMP + PPi <=> ATP + CoA + EPA  (endoplasmic reticulum)
   Genes: ACSL4 or ACSL3 or SLC27A2 or ACSL1 or ACSL5
   Evidence: PMID 10479480, 9784915

40. Long-Chain-Fatty-Acid Coenzyme A Ligase, EC 6.2.1.3
   (7Z,10Z,13Z,16Z,19Z)-docosapentaenoyl-CoA + AMP + PPi <=> ATP + CoA + DPA  (endoplasmic reticulum)
   Genes: ACSL4 or ACSL3 or SLC27A2 or ACSL1 or ACSL5

41. Long-Chain-Fatty-Acid Coenzyme A Ligase, EC 6.2.1.3
   (9Z,12Z,15Z,18Z,21Z)-TPA + ATP + CoA <=> (9Z,12Z,15Z,18Z,21Z)-tetracosapentaenoyl-CoA + AMP + PPi  (endoplasmic reticulum)
   Genes: ACSL4 or ACSL3 or SLC27A2 or ACSL1 or ACSL5

42. HMR_2987, EC 6.2.1.3
   (6Z,9Z,12Z,15Z,18Z,21Z)-THA + ATP + CoA <=> (6Z,9Z,12Z,15Z,18Z,21Z)-tetracosahexaenoyl-CoA + AMP + PPi  (endoplasmic reticulum)
   Genes: ACSL4 or ACSL3 or SLC27A2 or ACSL1 or ACSL5
   Evidence: PMID 9784915

43. Long-Chain-Fatty-Acid Coenzyme A Ligase, EC 6.2.1.3
   (4Z,7Z,10Z,13Z,16Z,19Z)-docosahexaenoyl-CoA + AMP + PPi <=> ATP + CoA + DHA  (endoplasmic reticulum)
   Genes: ACSL4 or ACSL3 or SLC27A2 or ACSL1 or ACSL5

44. Long-Chain-Fatty-Acid Coenzyme A Ligase, EC 6.2.1.3
   (11Z,14Z,17Z)-eicosatrienoic acid + ATP + CoA <=> (11Z,14Z,17Z)-eicosatrienoyl-CoA + AMP + PPi  (endoplasmic reticulum)
   Genes: ACSL4 or ACSL3 or SLC27A2 or ACSL1 or ACSL5

45. Long-Chain-Fatty-Acid Coenzyme A Ligase, EC 6.2.1.3
   13,16,19-docosatrienoic acid + ATP + CoA <=> 13,16,19-docosatrienoyl-CoA + AMP + PPi  (endoplasmic reticulum)
   Genes: ACSL4 or ACSL3 or SLC27A2 or ACSL1 or ACSL5

46. HMR_2991, EC 6.2.1.3
   AMP + linoleoyl-CoA + PPi <=> ATP + CoA + linoleate  (endoplasmic reticulum)
   Genes: ACSL4 or ACSL3 or SLC27A2 or ACSL1 or ACSL5
   Evidence: PMID 8584017

47. HMR_2992, EC 6.2.1.3
   AMP + gamma-linolenoyl-CoA + PPi <=> ATP + CoA + gamma-linolenate  (endoplasmic reticulum)
   Genes: ACSL4 or ACSL3 or SLC27A2 or ACSL1 or ACSL5
   Evidence: PMID 8584017

48. Long-Chain-Fatty-Acid Coenzyme A Ligase, EC 6.2.1.3
   AMP + dihomo-gamma-linolenoyl-CoA + PPi <=> ATP + CoA + dihomo-gamma-linolenate  (endoplasmic reticulum)
   Genes: ACSL4 or ACSL3 or SLC27A2 or ACSL1 or ACSL5

49. HMR_2996, EC 6.2.1.3
   AMP + arachidonyl-CoA + PPi <=> arachidonate + ATP + CoA  (endoplasmic reticulum)
   Genes: ACSL4 or ACSL3 or SLC27A2 or ACSL1 or ACSL5
   Evidence: PMID 8584017, 12525535, 11889465

50. Long-Chain-Fatty-Acid Coenzyme A Ligase, EC 6.2.1.3
   (7Z,10Z,13Z,16Z)-docosatetraenoyl-CoA + AMP + PPi <=> adrenic acid + ATP + CoA  (endoplasmic reticulum)
   Genes: ACSL4 or ACSL3 or SLC27A2 or ACSL1 or ACSL5

51. Long-Chain-Fatty-Acid Coenzyme A Ligase, EC 6.2.1.3
   (9Z,12Z,15Z,18Z)-TTA + ATP + CoA <=> (9Z,12Z,15Z,18Z)-tetracosatetraenoyl-CoA + AMP + PPi  (endoplasmic reticulum)
   Genes: ACSL4 or ACSL3 or SLC27A2 or ACSL1 or ACSL5

52. HMR_3000, EC 6.2.1.3
   (6Z,9Z,12Z,15Z,18Z)-TPA + ATP + CoA <=> (6Z,9Z,12Z,15Z,18Z)-tetracosapentaenoyl-CoA + AMP + PPi  (endoplasmic reticulum)
   Genes: ACSL4 or ACSL3 or SLC27A2 or ACSL1 or ACSL5
   Evidence: PMID 10479480, 9784915

53. Long-Chain-Fatty-Acid Coenzyme A Ligase, EC 6.2.1.3
   (4Z,7Z,10Z,13Z,16Z)-DPA + ATP + CoA <=> (4Z,7Z,10Z,13Z,16Z)-docosapentaenoyl-CoA + AMP + PPi  (endoplasmic reticulum)
   Genes: ACSL4 or ACSL3 or SLC27A2 or ACSL1 or ACSL5

54. Long-Chain-Fatty-Acid Coenzyme A Ligase, EC 6.2.1.3
   (11Z,14Z)-eicosadienoic acid + ATP + CoA <=> (11Z,14Z)-eicosadienoyl-CoA + AMP + PPi  (endoplasmic reticulum)
   Genes: ACSL4 or ACSL3 or SLC27A2 or ACSL1 or ACSL5

55. Long-Chain-Fatty-Acid Coenzyme A Ligase, EC 6.2.1.3
   (13Z,16Z)-docosadienoic acid + ATP + CoA <=> (13Z,16Z)-docosadienoyl-CoA + AMP + PPi  (endoplasmic reticulum)
   Genes: ACSL4 or ACSL3 or SLC27A2 or ACSL1 or ACSL5

Genes: ACSL4, ACSL3, SLC27A2, ACSL1, ACSL5, ACOT2